Streptomycin biosynthesis in Synechocystis sp. PCC 6803 substr. PCC-P
Subsystem of Path2Models BMID000000142647, a genome-scale metabolic model of Synechocystis sp. PCC 6803 substr. PCC-P. It holds 7 reactions and 17 genes.
The model assigns no subsystems; reactions are grouped by the KEGG pathway of their KEGG reaction, so a group may be only a fragment of its pathway. Arrows are two-way because the pipeline did not curate directions.

1. ATP:D-glucose 6-phosphotransferase (MNXR2720_i), EC 2.7.1.1, 2.7.1.2
   H(+) + beta-D-glucose 6-phosphate(2-) + ADP ⇌ ATP + D-glucopyranose  (intracellular)
   Genes: SYNPCCP_2066 or SYNPCCP_2647

2. 1D-myo-Inositol 3-phosphate phosphohydrolase (MNXR3546_i), EC 3.1.3.25
   H2O + 1D-myo-inositol 3-phosphate(2-) ⇌ myo-inositol + phosphate  (intracellular)
   Genes: SYNPCCP_1671 or SYNPCCP_2942

3. dTDP-6-deoxy-L-talose:NADP+ 4-oxidoreductase (MNXR19172_i), EC 1.1.1.133, 1.1.1.134
   H(+) + dTDP-4-dehydro-6-deoxy-L-mannose(2-) + NADPH ⇌ NADP(+) + dTDP-6-deoxy-beta-L-mannose  (intracellular)
   Genes: SYNPCCP_0045 or MetaCyc_GJOT_44_MONOMER or MetaCyc_GJOT_332_MONOMER

4. dTDP-4-dehydro-6-deoxy-D-glucose 3,5-epimerase (MNXR20325_i), EC 5.1.3.13
   dTDP-4-dehydro-6-deoxy-L-mannose(2-) ⇌ dTDP-4-dehydro-6-deoxy-alpha-D-glucose  (intracellular)
   Genes: SYNPCCP_0327 or SYNPCCP_2017 or MetaCyc_GJOT_2047_MONOMER

5. dTDPglucose 4,6-hydro-lyase (MNXR5009_i), EC 4.2.1.46
   H2O + dTDP-4-dehydro-6-deoxy-alpha-D-glucose ⇌ dTDP-alpha-D-glucose  (intracellular)
   Genes: SYNPCCP_1535 or SYNPCCP_2554 or MetaCyc_GJOT_1554_MONOMER or MetaCyc_GJOT_2601_MONOMER

6. dTTP:alpha-D-glucose-1-phosphate thymidylyltransferase (MNXR31449_i), EC 2.7.7.24, 2.7.7.33
   H(+) + diphosphate(3-) + dTDP-alpha-D-glucose ⇌ H(+) + dTTP(3-) + alpha-D-glucose 1-phosphate(2-)  (intracellular)
   Genes: SYNPCCP_2251 or MetaCyc_GJOT_2293_MONOMER

7. alpha-D-Glucose 1-phosphate 1,6-phosphomutase (MNXR53829_i), EC 5.4.2.2, 5.4.2.5
   beta-D-glucose 6-phosphate(2-) ⇌ alpha-D-glucose 1-phosphate(2-)  (intracellular)
   Genes: SYNPCCP_3051